AGORA2 Enterococcus mundtii crl1656: Pentose phosphate pathway
Organism: Enterococcus mundtii crl1656
23 reactions and 25 genes.

1. Deoxyribokinase (DRBK), EC 2.7.1.15
   ATP + 2-deoxy-D-ribose → 2-deoxy-D-ribose 5-phosphate(2-) + ADP + H+  (cytosol)
   Genes: IOW_RS0104565
   Rhea 30874; KEGG R02750; MetaNetX MNXR97781

2. 2-Deoxy-D-ribose-5-phosphate acetaldehyde-lyase (DRPAr), EC 4.1.2.4
   2-deoxy-D-ribose 5-phosphate(2-) ⇌ Acetaldehyde + Glyceraldehyde 3-phosphate  (cytosol)
   Genes: IOW_RS0111240
   MetaNetX MNXR50871

3. 2-dehydro-3-deoxy-D-gluconate-6-phosphate (EDA_R), EC 4.1.2.14
   2-Dehydro-3-deoxy-D-gluconate 6-phosphate ⇌ Glyceraldehyde 3-phosphate + Pyruvate  (cytosol)
   Genes: (IOW_RS0100835 or IOW_RS0101170) and IOW_RS0100835
   MetaNetX MNXR55318

4. Transaldolase (TALA), EC 2.2.1.2
   Glyceraldehyde 3-phosphate + Sedoheptulose 7-phosphate ⇌ D-Erythrose 4-phosphate + D-Fructose 6-phosphate  (cytosol)
   Genes: IOW_RS0111800 or IOW_RS0104055
   KEGG R01827; MetaNetX MNXR104715

5. Sedoheptulose 1,7-bisphosphate D-glyceraldehyde-3-phosphate-lyase (FBA3), EC 4.1.2.13
   Sedoheptulose 1,7-bisphosphate ⇌ Dihydroxyacetone phosphate + D-Erythrose 4-phosphate  (cytosol)
   Genes: IOW_RS0103215 or IOW_RS0103785 or IOW_RS0102270
   MetaNetX MNXR2186

6. Transketolase (TKT2), EC 2.2.1.1
   D-Erythrose 4-phosphate + D-xylulose 5-phosphate(2-) ⇌ D-Fructose 6-phosphate + Glyceraldehyde 3-phosphate  (cytosol)
   Genes: IOW_RS0100315 or IOW_RS0100320
   KEGG R01830; MetaNetX MNXR104869

7. Transketolase (TKT1), EC 2.2.1.1
   alpha-D-Ribose 5-phosphate + D-xylulose 5-phosphate(2-) ⇌ Glyceraldehyde 3-phosphate + Sedoheptulose 7-phosphate  (cytosol)
   Genes: IOW_RS0100315 or IOW_RS0100320
   MetaNetX MNXR104868

8. ATPSedoheptulose 7-phosphate 1-phosphotransferase (PFK_3), EC 2.7.1.11
   ATP + Sedoheptulose 7-phosphate → ADP + H+ + Sedoheptulose 1,7-bisphosphate  (cytosol)
   Genes: IOW_RS0105060 or IOW_RS0111170
   MetaNetX MNXR4174

9. 2-Deoxy-D-Ribose 1-Phosphate 1, 5-Phosphomutase Ec:5.4.2.7 (r0570)
   2-Deoxy-D-ribose 1-phosphate ⇌ 2-deoxy-D-ribose 5-phosphate(2-)  (cytosol)
   Genes: IOW_RS0105140
   MetaNetX MNXR4396

10. beta-D-Glucose-6-phosphateNADP+ 1-oxoreductase (G6PBDH), EC 1.1.1.49
   beta-D-glucose 6-phosphate + NADP+ ⇌ 6-phospho-D-glucono-1,5-lactone + H+ + NADPH  (cytosol)
   Genes: IOW_RS0103955
   MetaNetX MNXR2456

11. 6-Phosphogluconolactonase (PGL), EC 3.1.1.31
   6-phospho-D-glucono-1,5-lactone + H2O → 6-Phospho-D-gluconate + H+  (cytosol)
   Genes: IOW_RS0114005
   Rhea 12559; KEGG R02035; MetaNetX MNXR102539

12. glucose 6-phosphate dehydrogenase (G6PDH2)
   D-Glucose 6-phosphate + NADP+ → 6-phospho-D-glucono-1,5-lactone + H+ + NADPH  (cytosol)
   Genes: IOW_RS0103955

13. gluconokinase (GNK), EC 2.7.1.12
   ATP + D-gluconate → 6-Phospho-D-gluconate + ADP + H+  (cytosol)
   Genes: IOW_RS0101490
   Rhea 19436; KEGG R01737; MetaNetX MNXR100390

14. beta-D-Glucose:NAD+ 1-oxoreductase (GNOX), EC 1.1.1.47
   beta D-glucose + NAD+ ⇌ Gluconolactone + H+ + NADH  (cytosol)
   Genes: IOW_RS0113965
   MetaNetX MNXR14840

15. beta-D-Glucose:NADP+ 1-oxoreductase (GNOXy), EC 1.1.1.47
   beta D-glucose + NADP+ ⇌ Gluconolactone + H+ + NADPH  (cytosol)
   Genes: IOW_RS0113965
   MetaNetX MNXR6068

16. Phosphopentomutase (PPM), EC 5.4.2.-, 5.4.2.2, 5.4.2.7
   alpha-D-Ribose 1-phosphate ⇌ alpha-D-Ribose 5-phosphate  (cytosol)
   Genes: IOW_RS0105140
   MetaNetX MNXR103115

17. Phosphoribosylpyrophosphate Synthetase (PRPPS), EC 2.7.6.1
   ATP + alpha-D-Ribose 5-phosphate ⇌ AMP + H+ + 5-Phospho-alpha-D-ribose 1-diphosphate  (cytosol)
   Genes: IOW_RS0108015 or IOW_RS0100505
   MetaNetX MNXR103215

18. Ribose-5-Phosphate Isomerase (RPI), EC 5.3.1.6
   alpha-D-Ribose 5-phosphate ⇌ D-ribulose 5-phosphate(2-)  (cytosol)
   Genes: IOW_RS0105105
   MetaNetX MNXR104084

19. Ribulose 5-Phosphate 3-Epimerase (RPE), EC 5.1.3.1
   D-ribulose 5-phosphate(2-) ⇌ D-xylulose 5-phosphate(2-)  (cytosol)
   Genes: IOW_RS0104050 or IOW_RS0100430
   KEGG R01529; MetaNetX MNXR104083

20. D-Xylulose 5-phosphate D-glyceraldehyde-3-phosphate-lyase (XU5PG3PL), EC 4.1.2.22
   phosphate + D-xylulose 5-phosphate(2-) → Acetyl phosphate + Glyceraldehyde 3-phosphate + H2O  (cytosol)
   Genes: IOW_RS0111360
   MetaNetX MNXR79509

21. Ribokinase (RBK), EC 2.7.1.15
   ATP + D-ribose → ADP + H+ + alpha-D-Ribose 5-phosphate  (cytosol)
   Genes: IOW_RS0104565
   MetaNetX MNXR103431

22. L-ribulokinase (L-ribulose) (RBK_L1), EC 2.7.1.16
   ATP + L-Ribulose → ADP + H+ + L-Ribulose 5-phosphate  (cytosol)
   MetaNetX MNXR5448

23. Xylulokinase (XYLK), EC 2.7.1.17
   ATP + D-xylulose → ADP + H+ + D-xylulose 5-phosphate(2-)  (cytosol)
   Genes: IOW_RS0102795
   KEGG R01639; MetaNetX MNXR105255

Genes: IOW_RS0104565, IOW_RS0111240, IOW_RS0100835, IOW_RS0101170, IOW_RS0103215, IOW_RS0103785, IOW_RS0102270, IOW_RS0103955, IOW_RS0101490, IOW_RS0113965, IOW_RS0105060, IOW_RS0111170, IOW_RS0114005, IOW_RS0105140, IOW_RS0108015, IOW_RS0100505, IOW_RS0104050, IOW_RS0100430, IOW_RS0105105, IOW_RS0111800, IOW_RS0104055, IOW_RS0100315, IOW_RS0100320, IOW_RS0111360, IOW_RS0102795